Cardiolipin Biosynthesis CL(10:0/a-17:0/a-21:0/24:0) (SMP0602125)

Organism: Rattus norvegicus
Category: Metabolite Pathway / Metabolic
Propagated by homology from SMP0180001

Description:
Cardiolipin (CL) is an important component of the inner mitochondrial membrane where it constitutes about 20% of the total lipid composition. It is essential for the optimal function of numerous enzymes that are involved in mitochondrial energy metabolism (Wikipedia). Cardiolipin biosynthesis occurs mainly in the mitochondria, but there also exists an alternative synthesis route for CDP-diacylglycerol that takes place in the endoplasmic reticulum. This second route may supplement this pathway. All membrane-localized enzymes are coloured dark green in the image. First, dihydroxyacetone phosphate (or glycerone phosphate) from glycolysis is used by the cytosolic enzyme glycerol-3-phosphate dehydrogenase [NAD(+)] to synthesize sn-glycerol 3-phosphate. Second, the mitochondrial outer membrane enzyme glycerol-3-phosphate acyltransferase esterifies an acyl-group to the sn-1 position of sn-glycerol 3-phosphate to form 1-acyl-sn-glycerol 3-phosphate (lysophosphatidic acid or LPA). Third, the enzyme 1-acyl-sn-glycerol-3-phosphate acyltransferase converts LPA into phosphatidic acid (PA or 1,2-diacyl-sn-glycerol 3-phosphate) by esterifying an acyl-group to the sn-2 position of the glycerol backbone. PA is then transferred to the inner mitochondrial membrane to continue cardiolipin synthesis. Fourth, magnesium-dependent phosphatidate cytidylyltransferase catalyzes the conversion of PA into CDP-diacylglycerol. Fifth, CDP-diacylglycerol--glycerol-3-phosphate 3-phosphatidyltransferase synthesizes phosphatidylglycerophosphate (PGP). Sixth, phosphatidylglycerophosphatase and protein-tyrosine phosphatase dephosphorylates PGP to form phosphatidylglycerol (PG). Last, cardiolipin synthase catalyzes the synthesis of cardiolipin by transferring a phosphatidyl group from a second CDP-diacylglycerol to PG. It requires a divalent metal cation cofactor.

References:
PMID 15057822, PMID 22673903, PMID 15489334, PMID 15632090